Glycolysis / Gluconeogenesis in an organism or community that the file does not name
Subsystem of SRR9275163.asm1 (Gibbons-Lab/2021_microbiome_course_data), a genome-scale metabolic model of an organism or community that the file does not name. It holds 24 reactions and 25 genes.
The model file names no subsystems; reactions are grouped by the subsystem or pathway that their identifiers have in BiGG, VMH, KEGG or MetaCyc, so a group may be only a fragment of its pathway.

1. Alcohol dehydrogenase (ethanol, NADP), EC 1.1.1.1, 1.1.1.184, 1.1.1.2, 1.1.1.21, 1.1.1.71
   Ethanol + NADP+ <=> Acetaldehyde + H+ + NADPH  (cytosol)
   Genes: k141_26_3 or k141_32_1 or k141_58_83
   KEGG R00746; MetaNetX MNXR95726

2. Enolase, EC 4.2.1.11
   D-Glycerate 2-phosphate <=> H2O + Phosphoenolpyruvate  (cytosol)
   Genes: k141_25_106
   Rhea 10164, 10165; KEGG R00658; MetaNetX MNXR97932

3. Pyruvate kinase, EC 2.7.1.40
   ADP + H+ + Phosphoenolpyruvate => ATP + Pyruvate  (cytosol)
   Genes: k141_25_72
   Rhea 18157, 18158; KEGG R00200; MetaNetX MNXR103371

4. L-lactate dehydrogenase, EC 1.1.1.27
   L-Lactate + NAD+ <=> H+ + NADH + Pyruvate  (cytosol)
   Genes: k141_32_17 or k141_44_12 or (k141_32_17 and k141_44_12)
   Rhea 23444, 23445; KEGG R00703; MetaNetX MNXR101040

5. Pyruvate dehydrogenase, EC 1.2.1.51, 1.2.4.1, 1.8.1.4, 2.3.1.12
   CoA + NAD+ + Pyruvate => Acetyl-CoA + CO2 + NADH  (cytosol)
   Genes: k141_23_94 or k141_56_7
   Rhea 28042, 28043; KEGG R00209; MetaNetX MNXR102425

6. Fructose-bisphosphate aldolase, EC 4.1.2.13
   D-Fructose 1,6-bisphosphate <=> Dihydroxyacetone phosphate + Glyceraldehyde 3-phosphate  (cytosol)
   Genes: k141_51_113
   Rhea 14729, 14730; KEGG R01068; MetaNetX MNXR99459

7. Triose-phosphate isomerase, EC 5.3.1.1
   Dihydroxyacetone phosphate <=> Glyceraldehyde 3-phosphate  (cytosol)
   Genes: k141_44_14 or k141_44_15
   Rhea 18585, 18586; KEGG R01015; MetaNetX MNXR104918

8. Glyceraldehyde-3-phosphate dehydrogenase, EC 1.2.1.12, 1.2.1.59
   Glyceraldehyde 3-phosphate + NAD+ + Phosphate <=> 3-Phospho-D-glyceroyl phosphate + H+ + NADH  (cytosol)
   Genes: k141_32_65
   Rhea 10300, 10301; KEGG R01061; MetaNetX MNXR100040

9. Glyceraldehyde-3-phosphate dehydrogenase (NAD(P)+) (phosphorylating), EC 1.2.1.13, 1.2.1.59
   3-Phospho-D-glyceroyl phosphate + H+ + NADPH => Glyceraldehyde 3-phosphate + NADP+ + Phosphate  (cytosol)
   Genes: k141_32_65
   Rhea 10296, 10297; KEGG R01063; MetaNetX MNXR100041

10. Phosphoglycerate kinase, EC 2.7.2.3
   3-Phospho-D-glycerate + ATP <=> 3-Phospho-D-glyceroyl phosphate + ADP  (cytosol)
   Genes: k141_44_15
   Rhea 14801, 14802; KEGG R01512; MetaNetX MNXR102538

11. Fructose-bisphosphatase, EC 3.1.3.11
   D-Fructose 1,6-bisphosphate + H2O => D-Fructose 6-phosphate + Phosphate  (cytosol)
   Genes: k141_57_148 or k141_8_224
   Rhea 11064, 11065; MetaNetX MNXR99465

12. Glucose 6 phosphate isomerase, EC 5.3.1.9
   Beta D glucose 6 phosphate <=> D-Fructose 6-phosphate  (cytosol)
   Genes: k141_47_22
   KEGG R03321; MetaNetX MNXR99910

13. Glucose-6-phosphate isomerase, EC 5.3.1.9
   D-Glucose 6-phosphate <=> D-Fructose 6-phosphate  (cytosol)
   Genes: k141_47_22
   MetaNetX MNXR102535

14. Glucose-6-phosphateisomerase,glycosome
   Alpha-D-glucose 6 phosphate <=> D-Fructose 6-phosphate  (cytosol)
   Genes: k141_47_22

15. Glucose-1-phosphatase, EC 3.1.3.10
   D-Glucose 1-phosphate + H2O => D-Glucose + Phosphate  (cytosol)
   Genes: k141_25_123 or k141_8_224
   Rhea 19933, 19934; KEGG R00304; MetaNetX MNXR99844

16. GalMr_2
   Alpha D-glucose <=> D-Glucose  (cytosol)

17. Hexokinase (D-glucose:ATP), EC 2.7.1.1, 2.7.1.2
   ATP + D-Glucose => ADP + D-Glucose 6-phosphate + H+  (cytosol)
   Genes: k141_20_43 or k141_57_83
   Rhea 17825, 17826; KEGG R00299; MetaNetX MNXR100612

18. Glucose-6-phosphate phosphatase, EC 3.1.3.58, 3.1.3.9
   D-Glucose 6-phosphate + H2O => D-Glucose + Phosphate  (cytosol)
   Genes: k141_25_123 or k141_57_83
   Rhea 16689, 16690; KEGG R00303; MetaNetX MNXR99912

19. Glycine-cleavage complex, EC 1.8.1.4
   Dihydrolipolprotein H2S2X + NAD+ => H+ + Lipoylprotein S2X + NADH  (cytosol)
   Genes: k141_23_94 or k141_56_7 or (k141_13_19 and k141_23_94)
   KEGG R03815; MetaNetX MNXR100069

20. Glucose-1-phosphate adenylyltransferase, EC 2.7.7.27
   ATP + D-Glucose 1-phosphate + H+ => ADPglucose + Diphosphate  (cytosol)
   Genes: k141_8_79
   Rhea 12120, 12121; KEGG R00948; MetaNetX MNXR100243

21. Glucokinase/hexokinase (glc-A)
   ATP + Alpha D-glucose => ADP + Alpha-D-glucose 6 phosphate + H+  (cytosol)
   Genes: k141_20_43

22. Phosphoglycerate mutase, EC 5.4.2.1, 5.4.2.11, 5.4.2.12
   D-Glycerate 2-phosphate <=> 3-Phospho-D-glycerate  (cytosol)
   Genes: k141_20_7 or k141_8_60
   Rhea 15901, 15902; KEGG R01518; MetaNetX MNXR102547

23. 1,4-alpha-glucan branching enzyme (glycogen -> bglycogen), EC 2.4.1.18
   Glycogen C6H10O5 => Branching glycogen  (cytosol)
   Genes: k141_25_83
   MetaNetX MNXR100155

24. Glycogen debranching enzyme (bglycogen -> glycogen), EC 2.4.1.18
   Branching glycogen => Glycogen C6H10O5  (cytosol)
   Genes: k141_14_27
   MetaNetX MNXR100155